One subsystem of AGORA2 Salmonella enterica subsp enterica serovar Agona str 35 H 08, a genome-scale metabolic model of Salmonella enterica subsp enterica serovar Agona str 35 H 08, version 2.01: 17 reactions and 28 genes.

1. ADP:alpha-D-aldose-1-phosphate adenylyltransferase
   ADP + beta-L-Aldose 1-phosphate <=> ADP-aldose + phosphate  (cytosol)
   Genes: WP_001092269.1

2. Amide hydrolase
   Amide + H2O <=> R total + Ammonium  (cytosol)
   Genes: SA35_RS22790 or WP_000789870.1

3. cyclic 2,3-diphosphoglycerate synthase
   2,3-bisphosphonato-D-glycerate(5-) + ATP + H+ <=> ADP + Cyclic 2,3-bisphospho-D-glycerate + phosphate  (cytosol)
   Genes: WP_001219244.1 or SA35_RS08010

4. D-Glyceraldehyde 3-phosphate phosphatase
   L-arginine + Glyceraldehyde 3-phosphate <=> H+ + L-N2-(2-Carboxyethyl)arginine + phosphate  (cytosol)
   Genes: SA35_RS15675 or WP_000357288.1

5. Carboxylic Acid Dissociation, EC 4.2.1.1
   CO2 + H2O <=> H+ + Bicarbonate  (cytosol)
   Genes: SA35_RS26750 or WP_000651591.1

6. Peptidylproline Cis-Trans-Isomerase, EC 5.2.1.8
   Peptidylproline-(Omega=0) <=> Peptidylproline-(Omega=180)  (cytosol)
   Genes: WP_000861341.1 or WP_000969432.1

7. Aminoacyl-tRNA Aminoacylhydrolase, EC 3.1.1.29
   N-Substituted-Aminoacyl-tRNA + H2O => N-Substituted-Amino-Acid + tRNA  (cytosol)
   Genes: SA35_RS26130

8. S-Adenosyl-L-Methionine:2- (3-Carboxy-3-Aminopropyl)-L-Histidine Methyltransferase, EC 2.1.1.98
   Peptide-2-[3-Carboxy-3-(Methylammonio)Propyl]-L-Histidine + S-Adenosyl-L-homocysteine + H+ <=> Peptide-2-(3-Carboxy-3-Aminopropyl)-L-Histidine + S-Adenosyl-L-methionine  (cytosol)
   Genes: WP_000068738.1

9. 2-Oxo-acid carboxy-lyase
   2-Oxocarboxylate + H+ <=> Aldehyde + CO2  (cytosol)
   Genes: SA35_RS21270

10. primary_alcohol:NAD+ oxidoreductase
   Primary alcohol + NAD+ <=> Aldehyde + H+ + NADH  (cytosol)
   Genes: SA35_RS23390 or SA35_RS13345 or SA35_RS24300 or WP_000864936.1 or WP_000152567.1

11. alcohol:NAD+ oxidoreductase
   2-Hydroxymethylnaphthalene + NAD+ <=> 2-Naphthaldehyde + H+ + NADH  (cytosol)
   Genes: SA35_RS23390 or SA35_RS13345 or WP_000152567.1 or WP_000864936.1 or SA35_RS24300

12. alcohol:NAD+ oxidoreductase
   1-Hydroxymethylnaphthalene + NAD+ <=> 1-Naphthaldehyde + H+ + NADH  (cytosol)
   Genes: SA35_RS23390 or SA35_RS13345 or WP_000152567.1 or WP_000864936.1 or SA35_RS24300

13. Orthophosphoric-monoester phosphohydrolase (alkaline optimum)
   H2O + Phosphate monoester <=> H+ + alcohol + phosphate  (cytosol)
   Genes: WP_000985574.1 or WP_000217910.1

14. NAD+:peptide-diphthamide N-(ADP-D-ribosyl)transferase
   NAD+ + Peptide diphthamide <=> H+ + Nicotinamide + Peptide N-(ADP-D-ribosyl)diphthamide  (cytosol)
   Genes: SA35_RS25350 or WP_000477840.1

15. [Acetyl-CoA carboxylase] phosphate phosphohydrolase
   [Acetyl-CoA carboxylase] phosphate + H2O <=> [Acetyl-CoA carboxylase] + H+ + phosphate  (cytosol)
   Genes: WP_000482226.1

16. Peroxidase (Multiple Substrates), EC 1.11.1.21, 1.11.1.6, 1.11.1.7
   Hydrogen peroxide + methanol => formaldehyde + 2 H2O  (cytosol)
   Genes: (SA35_RS22755 or WP_000019105.1 or SA35_RS10990) or (WP_000244731.1 or SA35_RS22755)

17. Secondary_alcohol:NAD+ oxidoreductase
   Secondary alcohol + NAD+ <=> H+ + Ketone + NADH  (cytosol)
   Genes: SA35_RS24300 or WP_000152567.1 or WP_000864936.1 or SA35_RS23390 or SA35_RS13345

Genes: WP_001092269.1, SA35_RS22790, WP_000789870.1, WP_001219244.1, SA35_RS08010, SA35_RS15675, WP_000357288.1, SA35_RS26750, WP_000651591.1, WP_000861341.1, WP_000969432.1, SA35_RS26130, WP_000068738.1, SA35_RS21270, SA35_RS23390, SA35_RS13345, WP_000152567.1, WP_000864936.1, SA35_RS24300, WP_000985574.1, WP_000217910.1, SA35_RS25350, WP_000477840.1, WP_000482226.1, SA35_RS22755, WP_000019105.1, SA35_RS10990, WP_000244731.1

Subsystem: Miscellaneous